Cardiolipin Biosynthesis CL(11:0/12:0/13:0/24:0) (SMP0183019)

Organism: Homo sapiens
Category: Metabolite Pathway / Metabolic

Summary
Cardiolipin (CL) is an important component of the inner mitochondrial membrane where it constitutes about 20% of the total lipid composition. It is essential for the optimal function of numerous enzymes that are involved in mitochondrial energy metabolism (Wikipedia). Cardiolipin biosynthesis occurs mainly in the mitochondria, but there also exists an alternative synthesis route for CDP-diacylglycerol that takes place in the endoplasmic reticulum. This second route may supplement this pathway. All membrane-localized enzymes are coloured dark green in the image. First, dihydroxyacetone phosphate (or glycerone phosphate) from glycolysis is used by the cytosolic enzyme glycerol-3-phosphate dehydrogenase [NAD(+)] to synthesize sn-glycerol 3-phosphate. Second, the mitochondrial outer membrane enzyme glycerol-3-phosphate acyltransferase esterifies an acyl-group to the sn-1 position of sn-glycerol 3-phosphate to form 1-acyl-sn-glycerol 3-phosphate (lysophosphatidic acid or LPA). Third, the enzyme 1-acyl-sn-glycerol-3-phosphate acyltransferase converts LPA into phosphatidic acid (PA or 1,2-diacyl-sn-glycerol 3-phosphate) by esterifying an acyl-group to the sn-2 position of the glycerol backbone. PA is then transferred to the inner mitochondrial membrane to continue cardiolipin synthesis. Fourth, magnesium-dependent phosphatidate cytidylyltransferase catalyzes the conversion of PA into CDP-diacylglycerol. Fifth, CDP-diacylglycerol--glycerol-3-phosphate 3-phosphatidyltransferase synthesizes phosphatidylglycerophosphate (PGP). Sixth, phosphatidylglycerophosphatase and protein-tyrosine phosphatase dephosphorylates PGP to form phosphatidylglycerol (PG). Last, cardiolipin synthase catalyzes the synthesis of cardiolipin by transferring a phosphatidyl group from a second CDP-diacylglycerol to PG. It requires a divalent metal cation cofactor.

Proteins
Glycerol-3-phosphate dehydrogenase [NAD(+)], cytoplasmic (GPD1, P21695); 1-Acyl-sn-glycerol-3-phosphate acyltransferase epsilon (AGPAT5, Q9NUQ2); Phosphatidate cytidylyltransferase 2 (CDS2, O95674); CDP-diacylglycerol--glycerol-3-phosphate 3-phosphatidyltransferase, mitochondrial (PGS1, Q32NB8); Phosphatidylglycerophosphatase and protein-tyrosine phosphatase 1 (PTPMT1, Q8WUK0); Cardiolipin synthase (CRLS1, Q9UJA2); Glycerol-3-phosphate acyltransferase

Genes in the diagram
GPAM

Metabolites
Coenzyme A; Cytidine monophosphate; Cytidine triphosphate; Dihydroxyacetone phosphate; Glycerol 3-phosphate; Hydrogen Ion; Lauroyl-CoA; NAD; NADH; PG(16:0/16:0); Phosphate; Pyrophosphate; Undecanoyl-CoA; Water

Reactions among these elements
1. Dihydroxyacetone phosphate + NADH => Glycerol 3-phosphate + NAD; catalysed by Glycerol-3-phosphate dehydrogenase [NAD(+)], cytoplasmic (GPD1)

References
PMID 16678169, PMID 21173190, PMID 22409430, PMID 18238778, PMID 16460752, PMID 24549054, PMID 7772607, PMID 14702039, PMID 17974005